Path2Models BMID000000140876: Nitrotoluene degradation
Organism: Amycolatopsis mediterranei S699
4 reactions and 9 genes.
The model assigns no subsystems; reactions are grouped by the KEGG pathway of their KEGG reaction, so a group may be only a fragment of its pathway. Arrows are two-way because the pipeline did not curate directions.

reaction | equation | compartment | EC | gene rule | PMID
R08034 | 2,4-Diamino-6-nitrotoluene <=> 2,4-Diamino-6-hydroxylaminotoluene | intracellular | 1.12.7.2, 1.12.99.6, 1.2.7.1, 1.2.7.4, 1.2.99.2, 2.1.1.245 | RAM_RS09440 [RAM_09490] or RAM_RS09450 [RAM_09500] or RAM_RS09690 [RAM_09740] or RAM_RS23010 [RAM_23340] or RAM_RS26315 [RAM_26710] or RAM_RS26320 [RAM_26715] or RAM_RS19080 [RAM_19320] or RAM_RS19085 [RAM_19325] | -
R08042 | H2O + 2-hydroxylamino-4,6-dinitrotoluene + 2 NAD(+) <=> 2 H(+) + 2 NADH(2-) + 2,4,6-trinitrotoluene | intracellular | 1.-.-.- | RAM_RS04895 [RAM_04920] | -
R08017 | 2 H(+) + 2 NADH(2-) + 2,4,6-trinitrotoluene <=> 4-hydroxylamino-2,6-dinitrotoluene + H2O + 2 NAD(+) | intracellular | 1.-.-.- | RAM_RS04895 [RAM_04920] | -
R08014 | 2 H(+) + 2,4,6-trinitrotoluene + 2 NADPH <=> 4-hydroxylamino-2,6-dinitrotoluene + H2O + 2 NADP(+) | intracellular | 1.-.-.-, 1.7.1.- | RAM_RS04895 [RAM_04920] | -